Lactobacillus agilis strain UMNLA1 (Tjmoutinho/Lactobacillus), a genome-scale metabolic model of Ligilactobacillus agilis: subsystems with one or two reactions
The model file names no subsystems; reactions are grouped by the subsystem or pathway that their identifiers have in BiGG, VMH, KEGG or MetaCyc, so a group may be only a fragment of its pathway.

Limonene and pinene degradation
- H2O + NAD + trans-2-Methyl-5-isopropylhexa-2,5-dienal <-> NADH + 2 H+ + trans-2-Methyl-5-isopropylhexa-2,5-dienoic acid in the cytosol. trans-2-Methyl-5-isopropylhexa-2,5-dienal dehydrogenase (EC 1.2.1.-), encoded by 1601_._19_._peg_._877.
- H2O + NAD + cis-2-Methyl-5-isopropylhexa-2,5-dienal <-> NADH + 2 H+ + cis-2-Methyl-5-isopropylhexa-2,5-dienoic acid in the cytosol. cis-2-Methyl-5-isopropylhexa-2,5-dienal dehydrogenase (EC 1.2.1.-), encoded by 1601_._19_._peg_._877.

S-adenosyl-L-methionine cycle I
- S-Ribosylhomocysteine -> Homocysteine + 4-5-dihydroxy-2-3-pentanedione in the cytosol. S-ribosylhomocysteine lyase (EC 4.4.1.21), encoded by 1601_._19_._peg_._109 or 1601_._19_._peg_._1240.

superpathway of purines degradation in plants
- H2O + H+ + Guanosine <-> NH3 + Xanthosine in the cytosol. Guanosine aminohydrolase (EC 3.5.4.15), encoded by 1601_._19_._peg_._244.

glycerol-3-phosphate to cytochrome bo oxidase electron transfer
- Glycerol-3-phosphate + Ubiquinone-8 -> Glycerone-phosphate + Ubiquinol-8 in the cytosol. sn-glycerol 3-phosphate:ubiquinone-8 oxidoreductase (EC 1.1.5.3, 1.1.99.5), encoded by 1601_._19_._peg_._2046.
- Glycerol-3-phosphate + 2-Demethylmenaquinone 8 <-> Glycerone-phosphate + 2-Demethylmenaquinol 8 in the cytosol. anaerobic glycerol-3-phosphate dehydrogenase (EC 1.1.5.3, 1.1.99.5), encoded by 1601_._19_._peg_._2046.

(aminomethyl)phosphonate degradation
- H2O + PPi -> 2 Phosphate + H+ in the cytosol. diphosphate phosphohydrolase (EC 3.6.1.1), encoded by 1601_._19_._peg_._253.

beta-Alanine metabolism
- H2O + N-Acetyl-beta-alanine <-> Acetate + beta-Alanine in the cytosol. N-Acetyl-beta-alanine amidohydrolase (EC 3.5.1.21), encoded by 1601_._19_._peg_._1065.
- beta-Alanyl-CoA <-> NH3 + Acrylyl-CoA in the cytosol. beta-alanyl-CoA ammonia-lyase (acryloyl-CoA-forming) (EC 4.3.1.6), encoded by 1601_._19_._peg_._87.

Phosphonate and phosphinate metabolism
- CTP + Ciliatine <-> PPi + H+ + CMPciliatine in the cytosol. CTP:ethanolamine-phosphate cytidylyltransferase (EC 2.7.7.14), encoded by 1601_._19_._peg_._1313.

Inositol phosphate metabolism
- H2O + Inositol 1-phosphate -> Phosphate + L-Inositol in the cytosol. 1D-myo-Inositol 1-phosphate phosphohydrolase (EC 3.1.3.25), encoded by 1601_._19_._peg_._278.
- H2O + Inositol 4-phosphate -> Phosphate + L-Inositol in the cytosol. 1D-myo-Inositol 4-phosphate phosphohydrolase (EC 3.1.3.25), encoded by 1601_._19_._peg_._278.

pyruvate fermentation to opines
- H2O + NAD + beta-Alanopine <-> NADH + Pyruvate + H+ + beta-Alanine in the cytosol. N-(D-1-carboxyethyl)-beta-alanine:NAD+ oxidoreductase (beta-alanine-forming) (EC 1.5.1.26), encoded by 1601_._19_._peg_._925.

Phenylalanine metabolism
- NAD + CoA + Acetaldehyde <-> NADH + Acetyl-CoA + H+ in the cytosol. acetaldehyde:NAD+ oxidoreductase (CoA-acetylating) (EC 1.2.1.10), encoded by 1601_._19_._peg_._1689.
- 2-Oxoglutarate + L-Phenylalanine <-> L-Glutamate + Phenylpyruvate in the cytosol. L-Phenylalanine:2-oxoglutarate aminotransferase (EC 2.6.1.1, 2.6.1.5, 2.6.1.57), encoded by 1601_._19_._peg_._240 or 1601_._19_._peg_._242.

Fatty Acid Degradation
- 2 Acetyl-CoA <-> CoA + Acetoacetyl-CoA in the cytosol. Acetyl-CoA:acetyl-CoA C-acetyltransferase (EC 2.3.1.9), encoded by 1601_._19_._peg_._460 or 1601_._19_._peg_._460.
- NAD + 1-Alcohol <-> NADH + H+ + RCHO in the cytosol. primary_alcohol:NAD+ oxidoreductase (EC 1.1.1.1, 1.1.1.71), encoded by 1601_._19_._peg_._1689 or 1601_._19_._peg_._1756 or 1601_._19_._peg_._931.

L-proline biosynthesis II (from arginine)
- H2O + 2 H+ + Citrulline <-> CO2 + NH3 + Ornithine in the cytosol. L-Citrulline N5-carbamoyldihydrolase (EC 3.5.1.20), encoded by 1601_._19_._peg_._1259 or 1601_._19_._peg_._184.

poly(ribitol phosphate) wall teichoic acid biosynthesis I (B. subtilis)
- UDP-N-acetyl-D-mannosamine + Undecaprenyl diphospho N-acetyl-glucosamine <-> UDP + N-Acetyl-beta-D-mannosaminyl-1,4-N-acetyl-D- glucosaminyldiphosphoundecaprenol in the cytosol. UDP-N-acetyl-D-mannosamine:N-acetyl-beta-D-glucosaminyldiphosphoundecaprenol beta-1,4-N-acetylmannosaminyltransferase (EC 2.4.1.187), encoded by 1601_._19_._peg_._1067.

Steroid biosynthesis
- S-Adenosyl-L-methionine + Cycloartenol <-> S-Adenosyl-homocysteine + H+ + 24-Methylenecycloartanol in the cytosol. rxn07312 (EC 2.1.1.41), encoded by 1601_._19_._peg_._926.
- S-Adenosyl-L-methionine + Zymosterol <-> S-Adenosyl-homocysteine + H+ + Fecosterol in the cytosol. S-Adenosyl-L-methionine:zymosterol C-methyltransferase (EC 2.1.1.41), encoded by 1601_._19_._peg_._926.

fructan biosynthesis
- 2 Sucrose <-> D-Glucose + 1F-beta-D-Fructosylsucrose in the cytosol. sucrose:sucrose 1'-beta-D-fructosyltransferase (EC 2.4.1.99), encoded by 1601_._19_._peg_._434.

glycerol degradation I
- Glycerol [cytosol] <-> Glycerol [extracellular]. glycerol transport in/out via diffusion reversible, encoded by 1601_._19_._peg_._2047 or 1601_._19_._peg_._2089 or 1601_._19_._peg_._2182.

citrate lyase activation
- ATP + Dephospho-CoA <-> Adenine + 2'-(5''-triphosphoribosyl)-3'-dephospho-CoA in the cytosol. ATP:3'-dephospho-CoA 5-triphosphoribosyltransferase (EC 2.4.2.52, 2.7.8.25), encoded by 1601_._19_._peg_._509.

Butirosin and neomycin biosynthesis
- NADH + FMN + 2 H+ -> NAD + FMNH2 in the cytosol. FMNH2:NAD+ oxidoreductase (EC 1.5.1.-, 1.5.1.29, 1.5.1.39), encoded by 1601_._19_._peg_._1268.

Clavulanic acid biosynthesis
- L-Arginine + Glyceraldehyde3-phosphate <-> Phosphate + H+ + L-N2-(2-Carboxyethyl)arginine in the cytosol. rxn03762 (EC 2.5.1.66), encoded by 1601_._19_._peg_._38 or 1601_._19_._peg_._589.

Riboflavin metabolism
- ATP + Riboflavin <-> ADP + FMN + H+ in the cytosol. ATP:riboflavin 5'-phosphotransferase (EC 2.7.1.26), encoded by 1601_._19_._peg_._1461 and 1601_._19_._peg_._1461.
- ATP + FMN -> PPi + FAD in the cytosol. ATP:FMN adenylyltransferase (EC 2.7.7.2), encoded by 1601_._19_._peg_._1461 and 1601_._19_._peg_._1461.

Synthesis and degradation of ketone bodies
- H2O + Acetyl-CoA + Acetoacetyl-CoA -> CoA + H+ + HMG-CoA in the cytosol. acetyl-CoA:acetoacetyl-CoA C-acetyltransferase (thioester-hydrolysing, carboxymethyl-forming) (EC 2.3.3.10, 4.1.3.5), encoded by 1601_._19_._peg_._881.

Ether lipid metabolism
- CMP + 2 H+ + Plasmenylethanolamine <-> CDPethanolamine + 1-Alkenyl-2-acylglycerol in the cytosol. rxn07261 (EC 2.7.8.1), encoded by 1601_._19_._peg_._305.
- CDPethanolamine + 1-Alkyl-2-acylglycerol <-> CMP + 2 H+ + 1-Alkyl-2-acylglycerophosphoethanolamine in the cytosol. CDPethanolamine:1-alkyl-2-acylglycerol ethanolaminephosphotransferase (EC 2.7.8.1), encoded by 1601_._19_._peg_._305.

Lipoic acid metabolism
- ATP + Lipoate <-> PPi + Lipoyl-AMP in the cytosol. ATP:lipoate adenylyltransferase (EC 2.7.7.63), encoded by 1601_._19_._peg_._1578.

succinoglycan biosynthesis
- UDP-galactose + Undecaprenylphosphate <-> UMP + alpha-D-Galactosyl-diphosphoundecaprenol in the cytosol. UDP galactose:undecaprenyl-phosphate galactose phosphotransferase (EC 2.7.8.6), encoded by 1601_._19_._peg_._71.

Polycyclic aromatic hydrocarbon degradation
- H2O + NAD + 1-Hydroxy-2-naphthaldehyde <-> NADH + 2 H+ + 1-Hydroxy-2-naphthoate in the cytosol. rxn03921 (EC 1.2.1.-), encoded by 1601_._19_._peg_._877.
- H2O + NAD + o-Formylbenzoic acid <-> NADH + 2 H+ + Phthalate in the cytosol. 2-formylbenzoate:NAD+ oxidoreductase (EC 1.2.1.78), encoded by 1601_._19_._peg_._877.

Lysine degradation
- 2-Oxo-6-aminocaproate -> H2O + H+ + delta1-Piperideine-2-carboxylate in the cytosol. 6-Amino-2-oxohexanoate cyclation, no gene assigned.
- H2O + NADP + Lysopine <-> NADPH + Pyruvate + L-Lysine + H+ in the cytosol. N2-(D-1-carboxylethyl)-L-lysine:NADP+ oxidoreductase (L-lysine-forming) (EC 1.5.1.16), encoded by 1601_._19_._peg_._1064.

Flavone and flavonol biosynthesis
- S-Adenosyl-L-methionine + Apigenin <-> S-Adenosyl-homocysteine + H+ + Acacetin in the cytosol. S-Adenosyl-L-methionine:5,7,4'-trihydroxyflavone 4'-O-methyltransferase (EC 2.1.1.75), encoded by 1601_._19_._peg_._625.

rubber biosynthesis
- Isopentenyldiphosphate + Farnesyldiphosphate -> PPi + H+ + trans,trans,cis-Geranylgeranyl diphosphate in the cytosol. Farnesyl diphosphate:Isopentenyl diphosphate farnesyl cistransferase (EC 2.5.1.-), encoded by 1601_._19_._peg_._1474.

Nitrogen metabolism
- H2O + NADP + Nitrite <-> NADPH + H+ + Nitrate in the cytosol. nitrite:NADP+ oxidoreductase (EC 1.7.1.2, 1.7.1.3), encoded by 1601_._19_._peg_._984.

sophoraflavanone G biosynthesis
- DMAPP + Leachianone G <-> PPi + H+ + Sophoraflavanone G in the cytosol. dimethylallyl-diphosphate:leachianone-G 2''-dimethylallyltransferase (EC 2.5.1.71), encoded by 1601_._19_._peg_._1024.

glycerol degradation V
- Phosphoenolpyruvate + Glycerone <-> Pyruvate + Glycerone-phosphate in the cytosol. Phosphoenolpyruvate:glycerone phosphotransferase (EC 2.7.1.121), encoded by 1601_._19_._peg_._21 or 1601_._19_._peg_._21 or 1601_._19_._peg_._20 or 1601_._19_._peg_._19.

heterolactic fermentation
- NAD + 6-Phospho-D-gluconate <-> NADH + CO2 + D-Ribulose5-phosphate in the cytosol. rxn11040 (EC 1.1.1.343, 1.1.1.44), encoded by 1601_._19_._peg_._886.

Tryptophan metabolism
- H2O + NADP + 5-(2'-Formylethyl)-4,6-dihydroxypicolinate <-> NADPH + 2 H+ + 5-(2'-Carboxyethyl)-4,6-dihydroxypicolinate in the cytosol. rxn03366 (EC 1.2.1.-), encoded by 1601_._19_._peg_._877.
- H2O + NAD + 5-(2'-Formylethyl)-4,6-dihydroxypicolinate <-> NADH + 2 H+ + 5-(2'-Carboxyethyl)-4,6-dihydroxypicolinate in the cytosol. rxn03365 (EC 1.2.1.-), encoded by 1601_._19_._peg_._877.

ATP biosynthesis
- ADP [cytosol] + Phosphate [cytosol] + 4 H+ [extracellular] <-> H2O [cytosol] + ATP [cytosol] + 3 H+ [cytosol]. F(1)-ATPase (EC 3.6.3.14, 7.1.2.2), encoded by 1601_._19_._peg_._513 and 1601_._19_._peg_._514 and 1601_._19_._peg_._515 and 1601_._19_._peg_._516 and 1601_._19_._peg_._517.

Lipopolysaccharide biosynthesis
- CTP + KDO -> PPi + H+ + CMP-KDO in the cytosol. CTP:3-deoxy-D-manno-octulosonate cytidylyltransferase (EC 2.7.7.38), encoded by 1601_._19_._peg_._1473.

superpathway of methylglyoxal degradation
- D-Lactate + Ubiquinone-8 -> Pyruvate + Ubiquinol-8 in the cytosol. D-lactate dehydrogenase (EC 1.1.-.-, 1.1.2.4, 1.1.5.-), encoded by 1601_._19_._peg_._1016 or 1601_._19_._peg_._855.

aerobic respiration I (cytochrome c)
- NADH + H+ + Ubiquinone-8 -> NAD + Ubiquinol-8 in the cytosol. dihydronicotinamide adenine dinucleotide-coenzyme Q reductase (EC 1.6.5.2, 1.6.5.3, 1.6.5.9), encoded by 1601_._19_._peg_._1643 or 1601_._19_._peg_._1987 or 1601_._19_._peg_._2041.

dibenzothiophene desulfurization
- H2O + 2'-Hydroxybiphenyl-2-sulfinate <-> Sulfite + 2-Biphenylol in the cytosol. 2'-hydroxybiphenyl-2-sulfinate sulfohydrolase (EC 3.13.1.3), encoded by 1601_._19_._peg_._1730.

lactose degradation II
- H2O + 3-Ketolactose <-> beta-D-Glucose + 3-Keto-beta-D-galactose in the cytosol. 3-Ketolactose galactohydrolase (EC 3.2.1.23), encoded by 1601_._19_._peg_._1445.

Carotenoid biosynthesis
- Violaxanthin <-> Neoxanthin in the cytosol. violaxanthin-neoxanthin isomerase (epoxide-opening) (EC 5.3.99.9), encoded by 1601_._19_._peg_._1344 or 1601_._19_._peg_._2144 or 1601_._19_._peg_._401 or 1601_._19_._peg_._412 or 1601_._19_._peg_._498.
- 9'-cis-Neoxanthin <-> 9-cis-Violaxanthin in the cytosol. violaxanthin-neoxanthin isomerase (epoxide-opening) (EC 5.3.99.9), encoded by 1601_._19_._peg_._1344 or 1601_._19_._peg_._2144 or 1601_._19_._peg_._401 or 1601_._19_._peg_._412 or 1601_._19_._peg_._498.

Cyanoamino acid metabolism
- (Z)-Phenylacetaldehyde oxime <-> H2O + Benzyl cyanide in the cytosol. (Z)-phenylacetaldehyde-oxime hydro-lyase (EC 4.99.1.7), encoded by 1601_._19_._peg_._1888.

Metabolism of xenobiotics by cytochrome P450
- NADH + H+ + Chloral hydrate <-> H2O + NAD + Trichloroethanol in the cytosol. Trichloroethanol:NAD+ oxidoreductase (EC 1.1.1.1), encoded by 1601_._19_._peg_._1689 or 1601_._19_._peg_._1756 or 1601_._19_._peg_._931.

Glycosphingolipid biosynthesis - ganglio series
- CMP-N-acetylneuraminate + GM3 <-> CMP + H+ + GD3 in the cytosol. CMP-N-acetylneuraminate:alpha-N-acetylneuraminyl-2,3-beta-D-galactoside alpha-2,8-N-acetylneuraminyltransferase (EC 2.4.99.8), encoded by 1601_._19_._peg_._865.
- H2O + GM1 <-> Galactose + GM2 in the cytosol. D-Galactosyl-N-acetyl-D-galactosaminyl-(N-acetylneuraminyl)-D- galactosyl-D-glucosylceramide galactohydrolase (EC 3.2.1.23), encoded by 1601_._19_._peg_._1445.

Benzoate degradation
- H+ + 4-Carboxymuconolactone -> CO2 + 3-oxoadipate-enol-lactone in the cytosol. 4-Carboxymuconolactone carboxy-lyase (EC 4.1.1.44), encoded by 1601_._19_._peg_._1586.
- H2O + NAD + CO2 + Quinol -> NADH + O2 + 2 H+ + 4-Hydroxybenzoate in the cytosol. 4-hydroxybenzoate,NADH:oxygen oxidoreductase (1-hydroxylating, decarboxylating) (EC 1.14.13.64), no gene assigned.

L-methionine salvage from L-homocysteine
- Homocysteine + S-Methyl-L-methionine <-> 2 L-Methionine + H+ in the cytosol. S-methylmethionine homocysteine transmethylase (EC 2.1.1.10), encoded by 1601_._19_._peg_._1826.

L-lysine biosynthesis V
- NADPH + H+ + N2-Acetyl-L-aminoadipyl-delta-phosphate -> NADP + Phosphate + N2-Acetyl-L-aminoadipate semialdehyde in the cytosol. rxn04658 (EC 1.2.1.-), encoded by 1601_._19_._peg_._877.

Sesquiterpenoid and triterpenoid biosynthesis
- Farnesyldiphosphate <-> PPi + H+ + alpha-Farnesene in the cytosol. (2E,6E)-farnesyl-diphosphate lyase [(3E,6E)-alpha-farnesene-forming] (EC 4.2.3.46), encoded by 1601_._19_._peg_._1396.

Drug metabolism - other enzymes
- PRPP + 5-FU <-> PPi + 5-Fluorouridine monophosphate in the cytosol. 5-fluorouridine monophosphate:diphosphate phospho-alpha-D-ribosyl-transferase (EC 2.4.2.10), encoded by 1601_._19_._peg_._717.
- H2O + H+ + 5'-Deoxy-5-fluorocytidine <-> NH3 + Doxifluridine in the cytosol. 5'-deoxy-5-fluorocytidine aminohydrolase (EC 3.5.4.5), encoded by 1601_._19_._peg_._868.

C5-Branched dibasic acid metabolism
- CO2 + 2-Oxobutyrate <-> H+ + Methyloxaloacetate in the cytosol. methyloxaloacetate carboxy-lyase (2-oxobutanoate-forming) (EC 4.1.1.3), encoded by 1601_._19_._peg_._781.

Tyrosine metabolism
- NAD + 3,4-Dihydroxyphenylethyleneglycol <-> NADH + H+ + 3,4-Dihydroxymandelaldehyde in the cytosol. 3,4-Dihydroxyphenylethyleneglycol:NAD+ oxidoreductase (EC 1.1.1.1), encoded by 1601_._19_._peg_._1689 or 1601_._19_._peg_._1756 or 1601_._19_._peg_._931.

sedoheptulose bisphosphate bypass
- ATP + Sedoheptulose7-phosphate <-> ADP + H+ + Sedoheptulose 1,7-bisphosphate in the cytosol. ATP:Sedoheptulose 7-phosphate 1-phosphotransferase (EC 2.7.1.11), encoded by 1601_._19_._peg_._1128 or (1601_._19_._peg_._1603 or 1601_._19_._peg_._731).

Polyketide sugar unit biosynthesis
- dTDP-4-amino-4,6-dideoxy-D-glucose <-> NH3 + dTDP-3-oxo-4,6-dideoxy-D-glucose in the cytosol. dTDP-4-amino-4,6-dideoxy-D-glucose ammonia-lyase(dTDP-3-oxo-4,6-dideoxy-D-glucose-forming) (EC 4.3.1.-), encoded by 1601_._19_._peg_._2107.

pentose phosphate pathway (oxidative branch) I
- NADP + D-glucose-6-phosphate <-> NADPH + H+ + 6-phospho-D-glucono-1-5-lactone in the cytosol. D-glucose-6-phosphate:NADP+ 1-oxidoreductase (EC 1.1.1.363, 1.1.1.49), encoded by 1601_._19_._peg_._1866.

2'-deoxymugineic acid phytosiderophore biosynthesis
- 3 S-Adenosyl-L-methionine <-> 4 H+ + 3 5-Methylthioadenosine + Nicotianamine in the cytosol. S-adenosyl-L-methionine:S-adenosyl-L-methionine 3-amino-3-carboxypropyltransferase (EC 2.5.1.43), encoded by 1601_._19_._peg_._1536.

superpathway of pentose and pentitol degradation
- D-Arabinonate <-> H2O + 2-Dehydro-3-deoxy-D-xylonate in the cytosol. D-Arabinonate hydro-lyase (EC 4.2.1.5), encoded by 1601_._19_._peg_._2032.

superpathway of chorismate metabolism
- 1-4-Dihydroxy-2-naphthoate + Farnesylfarnesylgeraniol -> CO2 + PPi + 2-Demethylmenaquinol 8 in the cytosol. 1,4-dihydroxy-2-naphthoate octaprenyltransferase (EC 2.5.1.74), no gene assigned.
- S-Adenosyl-L-methionine + 2-Demethylmenaquinol 8 -> S-Adenosyl-homocysteine + H+ + Menaquinol 8 in the cytosol. S-adenosylmethione:2-demthylmenaquinole methyltransferase (menaquinone 8) (EC 2.1.1.163), no gene assigned.

L-isoleucine degradation I
- NAD + CoA + 3MOP -> NADH + CO2 + 2-Methylbutyryl-CoA in the cytosol. (S)-3-methyl-2-oxopentanoate:NAD+ 2-oxidoreductase (CoA-methylbutanoylating) (EC 1.2.1.-, 1.2.1.25), no gene assigned.

L-leucine degradation I
- NAD + CoA + 4MOP -> NADH + CO2 + Isovaleryl-CoA in the cytosol. 4-methyl-2-oxopentanoate:NAD+ oxidoreductase (CoA-mehtylpropanoylating) (EC 1.2.1.25), no gene assigned.

enterobacterial common antigen biosynthesis
- UDP-N-acetylglucosamine + Undecaprenylphosphate -> UMP + Undecaprenyl diphospho N-acetyl-glucosamine in the cytosol. UDP-N-acetyl-D-glucosamine:undecaprenyl-phosphate N-acetyl-D-glucosamine phosphotransferase (EC 2.7.8.33), no gene assigned.